Metabolic pathways - Panthera leo (lion) (part 11 of 13)
KEGG pathway plez01100
Organism: Panthera leo (lion) (Eukaryotes > Animals > Mammals > Carnivora)
Projected from a reference pathway through KEGG orthologs, so not all of it need apply to this organism.

## Further reactions
NORint <=> NOR2 antigen. UDP-D-galactose + NORint <=> UDP + NOR2 antigen (R11377, EC 2.4.1.228). Catalysed by lactosylceramide 4-alpha-galactosyltransferase: A4GALT.
Lactosylceramide <=> iGb3-Cer. UDP-D-galactose + Lactosylceramide <=> UDP + iGb3-Cer (R11320, EC 2.4.1.87). Catalysed by alpha-1,3-galactosyltransferase 2: A3GALT2 (122225846).
GM3 <=> GM2. UDP-N-acetyl-D-galactosamine + GM3 <=> UDP + GM2 (R05939, EC 2.4.1.92). Catalysed by (N-Acetylneuraminyl)-galactosylglucosylceramide N-acetylgalactosaminyltransferase: B4GALNT1 (122224748).
GM2 <=> GM1. UDP-D-galactose + GM2 <=> UDP + GM1 (R05941, EC 2.4.1.62). Catalysed by ganglioside galactosyltransferase: B3GALT4 (122219770).
GM1 <=> GD1a. CMP-N-acetylneuraminate + GM1 <=> CMP + GD1a (R05942, EC 2.4.3.2). Catalysed by beta-galactoside alpha-2,3-sialyltransferase (sialyltransferase 4A): ST3GAL1; beta-galactoside alpha-2,3-sialyltransferase (sialyltransferase 4B): ST3GAL2.
GD1a <=> GT1a. CMP-N-acetylneuraminate + GD1a <=> CMP + GT1a (R05943, EC 2.4.3.-). Catalysed by alpha-N-acetyl-neuraminate alpha-2,8-sialyltransferase (sialyltransferase 8E): ST8SIA5.
GM2 <=> GM1. GM1 + H2O <=> GM2 + D-Galactose (R06010, EC 3.2.1.23). Catalysed by beta-galactosidase: GLB1.
GM3 <=> GM2. GM2 + H2O <=> GM3 + N-Acetyl-D-galactosamine (R06004, EC 3.2.1.52). Catalysed by hexosaminidase: HEXA, HEXB.
GD3 <=> GD2. UDP-N-acetyl-D-galactosamine + GD3 <=> UDP + GD2 (R05946, EC 2.4.1.92). Catalysed by (N-Acetylneuraminyl)-galactosylglucosylceramide N-acetylgalactosaminyltransferase: B4GALNT1.
GD2 <=> GD1b. UDP-D-galactose + GD2 <=> UDP + GD1b (R05948, EC 2.4.1.62). Catalysed by ganglioside galactosyltransferase: B3GALT4.
GD1b <=> GT1b. CMP-N-acetylneuraminate + GD1b <=> CMP + GT1b (R05949, EC 2.4.3.2). Catalysed by beta-galactoside alpha-2,3-sialyltransferase (sialyltransferase 4A): ST3GAL1; beta-galactoside alpha-2,3-sialyltransferase (sialyltransferase 4B): ST3GAL2.
GT1b <=> GQ1b. CMP-N-acetylneuraminate + GT1b <=> CMP + GQ1b (R05950, EC 2.4.99.-). Catalysed by alpha-N-acetyl-neuraminate alpha-2,8-sialyltransferase (sialyltransferase 8E): ST8SIA5.
GT3 <=> GT2. UDP-N-acetyl-D-galactosamine + GT3 <=> UDP + GT2 (R05952, EC 2.4.1.92). Catalysed by (N-Acetylneuraminyl)-galactosylglucosylceramide N-acetylgalactosaminyltransferase: B4GALNT1.
GT2 <=> GT1c. UDP-D-galactose + GT2 <=> UDP + GT1c (R05953, EC 2.4.1.62). Catalysed by ganglioside galactosyltransferase: B3GALT4.
Choline phosphate <=> Choline. Choline phosphate + H2O <=> Choline + Orthophosphate (R06871, EC 3.1.3.75). Catalysed by phosphoethanolamine/phosphocholine phosphatase: PHOSPHO1 (122206301).
Phosphatidylethanolamine <=> Phosphatidate. Phosphatidylethanolamine + H2O <=> Ethanolamine + Phosphatidate (R02051, EC 3.1.4.4). Catalysed by phospholipase D1/2: PLD2, PLD1; phospholipase D3/4: PLD3, PLD4.
Phosphatidylethanolamine <=> Phosphatidylserine. Phosphatidylethanolamine + L-Serine <=> Phosphatidylserine + Ethanolamine (R07376, EC 2.7.8.29). Catalysed by phosphatidylserine synthase 2: PTDSS2 (122199387).
CDP-diacylglycerol <=> Phosphatidylglycerophosphate. CDP-diacylglycerol + sn-Glycerol 3-phosphate <=> CMP + Phosphatidylglycerophosphate (R01801, EC 2.7.8.5). Catalysed by CDP-diacylglycerol---glycerol-3-phosphate 3-phosphatidyltransferase: PGS1 (122206579).
CDP-diacylglycerol + Phosphatidylglycerol <=> Cardiolipin. Phosphatidylglycerol + CDP-diacylglycerol <=> Cardiolipin + CMP (R02030, EC 2.7.8.41). Catalysed by cardiolipin synthase (CMP-forming): CRLS1 (122215796).
D-Glucose 6-phosphate <=> D-Glucose. ATP + D-Glucose <=> ADP + D-Glucose 6-phosphate (R00299, EC 2.7.1.1, 2.7.1.2). Catalysed by hexokinase: HK1, HKDC1, HK2, HK3; glucokinase: GCK.
D-Glucose 6-phosphate <=> D-Glucose. D-Glucose 6-phosphate + H2O <=> D-Glucose + Orthophosphate (R00303, EC 3.1.3.9). Catalysed by glucose-6-phosphatase: G6PC3, G6PC1, G6PC2.
D-Glucose 6-phosphate <=> D-Fructose 6-phosphate (R00771, EC 5.3.1.9). Catalysed by glucose-6-phosphate isomerase: GPI.
D-Glucose 6-phosphate <=> 1D-myo-Inositol 3-phosphate (R07324, EC 5.5.1.4). Catalysed by myo-inositol-1-phosphate synthase: ISYNA1 (122214189).
D-Ornithine <=> 5-Amino-2-oxopentanoic acid. D-Ornithine + H2O + Oxygen <=> 5-Amino-2-oxopentanoic acid + Ammonia + Hydrogen peroxide (R02457, EC 1.4.3.3). Catalysed by D-amino-acid oxidase: DAO.
Lactosylceramide <=> Glucosylceramide. Lactosylceramide + H2O <=> Glucosylceramide + D-Galactose (R03355, EC 3.2.1.23). Catalysed by beta-galactosidase: GLB1.
Lactosylceramide <=> GA2. UDP-N-acetyl-D-galactosamine + Lactosylceramide <=> UDP + GA2 (R05938, EC 2.4.1.92). Catalysed by (N-Acetylneuraminyl)-galactosylglucosylceramide N-acetylgalactosaminyltransferase: B4GALNT1.
GA2 <=> Asialo-GM1. UDP-D-galactose + GA2 <=> UDP + Asialo-GM1 (R05956, EC 2.4.1.62). Catalysed by ganglioside galactosyltransferase: B3GALT4.
Asialo-GM1 <=> GM1b. CMP-N-acetylneuraminate + Asialo-GM1 <=> CMP + GM1b (R05957, EC 2.4.3.2). Catalysed by beta-galactoside alpha-2,3-sialyltransferase (sialyltransferase 4A): ST3GAL1; beta-galactoside alpha-2,3-sialyltransferase (sialyltransferase 4B): ST3GAL2.
GM1b <=> GD1c. CMP-N-acetylneuraminate + GM1b <=> CMP + GD1c (R05958). Catalysed by alpha-N-acetyl-neuraminate alpha-2,8-sialyltransferase (sialyltransferase 8E): ST8SIA5.
Lactosylceramide <=> Lactosylceramide sulfate. 3'-Phosphoadenylyl sulfate + Lactosylceramide <=> Adenosine 3',5'-bisphosphate + Lactosylceramide sulfate (R12960, EC 2.8.2.11). Catalysed by galactosylceramide sulfotransferase: GAL3ST1.
Lactosylceramide sulfate <=> Gangliotriaosylceramide-II3 sulfate. UDP-N-acetyl-D-galactosamine + Lactosylceramide sulfate <=> UDP + Gangliotriaosylceramide-II3 sulfate (R12962, EC 2.4.1.92). Catalysed by (N-Acetylneuraminyl)-galactosylglucosylceramide N-acetylgalactosaminyltransferase: B4GALNT1.
Lactosylceramide sulfate <=> Gangliotriaosylceramide-II3 sulfate. Gangliotriaosylceramide-II3 sulfate + H2O <=> Lactosylceramide sulfate + N-Acetyl-D-galactosamine (R12963, EC 3.2.1.52). Catalysed by hexosaminidase: HEXA, HEXB.
Lactosylceramide <=> Lactosylceramide sulfate. Lactosylceramide sulfate + H2O <=> Lactosylceramide + Sulfate (R12961, EC 3.1.6.8). Catalysed by arylsulfatase A: ARSA.
Glutathione <=> Cys-Gly. Glutathione + H2O <=> Cys-Gly + L-Glutamate (R00494, EC 3.4.19.13). Catalysed by gamma-glutamyltranspeptidase / glutathione hydrolase: GGT6 (122206358), GGT7 (122215633); gamma-glutamyltranspeptidase / glutathione hydrolase / leukotriene-C4 hydrolase: GGT1 (122203480), GGT5 (122203949).
Cys-Gly <=> Glycine + L-Cysteine. Cys-Gly + H2O <=> L-Cysteine + Glycine (R00899, EC 3.4.11.1, 3.4.11.2). Catalysed by aminopeptidase N: ANPEP (122221114); cytosol aminopeptidase: LAP3 (122218592).
Glutathione <=> (5-L-Glutamyl)-L-amino acid. Glutathione + L-Amino acid <=> Cys-Gly + (5-L-Glutamyl)-L-amino acid (R01262, EC 2.3.2.2). Catalysed by gamma-glutamyltranspeptidase / glutathione hydrolase: GGT6, GGT7; gamma-glutamyltranspeptidase / glutathione hydrolase / leukotriene-C4 hydrolase: GGT1, GGT5.
(5-L-Glutamyl)-L-amino acid <=> 5-Oxoproline. (5-L-Glutamyl)-L-amino acid <=> 5-Oxoproline + L-Amino acid (R03749, EC 4.3.2.9). Catalysed by gamma-glutamylcyclotransferase: GGCT.
Glutathione <=> R-S-Glutathione. RX + Glutathione <=> Halide + R-S-Glutathione (R03522, EC 2.5.1.18). Catalysed by prostaglandin-H2 D-isomerase / glutathione transferase: HPGDS (122218036); glutathione S-transferase kappa 1: GSTK1 (122212940); glutathione S-transferase P: GSTP1 (122200858); glutathione transferase: LANCL1 (122226580).
R-S-Glutathione <=> R-S-Cysteinylglycine. R-S-Glutathione + H2O <=> R-S-Cysteinylglycine + L-Glutamate (R03916, EC 2.3.2.2). Catalysed by gamma-glutamyltranspeptidase / glutathione hydrolase: GGT6, GGT7; gamma-glutamyltranspeptidase / glutathione hydrolase / leukotriene-C4 hydrolase: GGT1, GGT5.
R-S-Cysteinylglycine <=> S-Substituted L-cysteine. R-S-Cysteinylglycine + H2O <=> S-Substituted L-cysteine + Glycine (R04951, EC 3.4.11.1, 3.4.11.2). Catalysed by aminopeptidase N: ANPEP; cytosol aminopeptidase: LAP3.
S-Substituted L-cysteine <=> S-Substituted N-acetyl-L-cysteine. Acetyl-CoA + S-Substituted L-cysteine <=> CoA + S-Substituted N-acetyl-L-cysteine (R04950, EC 2.3.1.80). Catalysed by N-acetyltransferase 8: NAT8 (122215064).
Glutathione disulfide <=> Glutathione. 2 Glutathione + NADP+ <=> Glutathione disulfide + NADPH + H+ (R00115, EC 1.8.1.7). Catalysed by glutathione reductase (NADPH): GSR (122217472).
Glutathione <=> 5-Oxoproline + Cys-Gly. Glutathione <=> Cys-Gly + 5-Oxoproline (R11861, EC 4.3.2.7). Catalysed by glutathione-specific gamma-glutamylcyclotransferase: CHAC2 (122216051), CHAC1 (122222172).
Glutathione disulfide <=> Glutathione. Hydrogen peroxide + 2 Glutathione <=> Glutathione disulfide + 2 H2O (R00274, EC 1.11.1.9). Catalysed by glutathione peroxidase: GPX1 (122214340), GPX6 (122219387), GPX5 (122219397), GPX8 (122219910), GPX2 (122222831), GPX3 (122226158), GPX7 (122227099).
Glutathione disulfide <=> Glutathione. Lipid hydroperoxide + 2 Glutathione <=> Lipid + Glutathione disulfide + 2 H2O (R03167, EC 1.11.1.12). Catalysed by phospholipid-hydroperoxide glutathione peroxidase: GPX4 (122213671).
Glutathione disulfide <=> Glutathione. 2 Glutathione + ROOH <=> Glutathione disulfide + H2O + ROH (R12578, EC 1.11.1.27). Catalysed by peroxiredoxin 6: PRDX6.
Lc4Cer <=> 3'-isoLM1. CMP-N-acetylneuraminate + Lc4Cer <=> CMP + 3'-isoLM1 (R06153, EC 2.4.3.6). Catalysed by N-acetyllactosaminide alpha-2,3-sialyltransferase (sialyltransferase 6): ST3GAL3 (122227003); beta-galactoside alpha-2,3-sialyltransferase (sialyltransferase 4C): ST3GAL4 (122201083).
Lc4Cer <=> IV2Fuc-Lc4Cer. GDP-L-fucose + Lc4Cer <=> GDP + IV2Fuc-Lc4Cer (R06156, EC 2.4.1.69). Catalysed by galactoside 2-L-fucosyltransferase 1/2: FUT1 (122208178), FUT2 (122208558), 122208932.
IV2Fuc-Lc4Cer <=> Type IB glycolipid. UDP-D-galactose + IV2Fuc-Lc4Cer <=> UDP + Type IB glycolipid (R06168, EC 2.4.1.37). Catalysed by histo-blood group ABO system transferase: 122204438.
Lc4Cer <=> (Gal)3 (Glc)1 (GlcNAc)1 (Cer)1. UDP-D-galactose + Lc4Cer <=> UDP + G00038 (R06169, EC 2.4.1.87). Catalysed by N-acetyllactosaminide 3-alpha-galactosyltransferase: GGTA1 (122204678).
(Gal)3 (Glc)1 (GlcNAc)1 (Cer)1 <=> Type IB glycolipid. GDP-L-fucose + G00038 <=> GDP + Type IB glycolipid (R06170, EC 2.4.1.69). Catalysed by galactoside 2-L-fucosyltransferase 1/2: FUT1, FUT2, 122208932.
Paragloboside <=> nLc5Cer. UDP-N-acetyl-D-glucosamine + Paragloboside <=> UDP + nLc5Cer (R05975, EC 2.4.1.149). Catalysed by N-acetyllactosaminide beta-1,3-N-acetylglucosaminyltransferase: B3GNT2 (122216101).
nLc5Cer <=> nLc6Cer. UDP-D-galactose + nLc5Cer <=> UDP + nLc6Cer (R06033, EC 2.4.1.-). Catalysed by beta-1,4-galactosyltransferase 1: B4GALT1; beta-1,4-galactosyltransferase 3: B4GALT3; beta-1,4-galactosyltransferase 4: B4GALT4.
nLc6Cer <=> (Gal)3 (Glc)1 (GlcNAc)3 (Cer)1. UDP-N-acetyl-D-glucosamine + nLc6Cer <=> UDP + G00077 (R06189, EC 2.4.1.150). Catalysed by N-acetyllactosaminide beta-1,6-N-acetylglucosaminyltransferase: GCNT2 (122219575).
Paragloboside <=> IV3Gala-nLc4-Cer. UDP-D-galactose + Paragloboside <=> UDP + IV3Gala-nLc4-Cer (R05978, EC 2.4.1.87). Catalysed by N-acetyllactosaminide 3-alpha-galactosyltransferase: GGTA1.
IV3Gala-nLc4-Cer <=> Type II B antigen. GDP-L-fucose + IV3Gala-nLc4-Cer <=> GDP + Type II B antigen (R06027, EC 2.4.1.-). Catalysed by galactoside 2-L-fucosyltransferase 1/2: FUT1, FUT2, 122208932.
Paragloboside <=> IV2Fuc-nLc4Cer. GDP-L-fucose + Paragloboside <=> GDP + IV2Fuc-nLc4Cer (R06024, EC 2.4.1.69). Catalysed by galactoside 2-L-fucosyltransferase 1/2: FUT1, FUT2, 122208932.
IV2Fuc-nLc4Cer <=> Type II B antigen. UDP-D-galactose + IV2Fuc-nLc4Cer <=> UDP + Type II B antigen (R06029, EC 2.4.1.37). Catalysed by histo-blood group ABO system transferase: 122204438.
IV2Fuc-nLc4Cer <=> III3,IV2Fuc-nLc4Cer. GDP-L-fucose + IV2Fuc-nLc4Cer <=> GDP + III3,IV2Fuc-nLc4Cer (R06095, EC 2.4.1.152, 2.4.1.65). Catalysed by 4-galactosyl-N-acetylglucosaminide 3-alpha-L-fucosyltransferase: FUT9 (122219106); galactoside alpha-1,3-fucosyltransferase 5: 122213275.
Paragloboside <=> III3Fuc-nLc4Cer. GDP-L-fucose + Paragloboside <=> GDP + III3Fuc-nLc4Cer (R06025, EC 2.4.1.152, 2.4.1.65). Catalysed by 4-galactosyl-N-acetylglucosaminide 3-alpha-L-fucosyltransferase: FUT9; galactoside alpha-1,3-fucosyltransferase 5: 122213275.
Paragloboside <=> IV4Gala-nLc4-Cer. UDP-D-galactose + Paragloboside <=> UDP + IV4Gala-nLc4-Cer (R11375, EC 2.4.1.228). Catalysed by lactosylceramide 4-alpha-galactosyltransferase: A4GALT.
Paragloboside <=> PX2. UDP-N-acetyl-D-galactosamine + Paragloboside <=> UDP + PX2 (R11378, EC 2.4.1.79). Catalysed by galactosylgalactosylglucosylceramide beta-D-acetylgalactosaminyltransferase: B3GALNT1.
L-Fucose <=> L-Fucono-1,5-lactone. L-Fucose + NAD+ <=> L-Fucono-1,5-lactone + NADH + H+ (R08926, EC 1.1.1.122). Catalysed by D-threo-aldose 1-dehydrogenase: HSD17B14.
Dolichyl diphosphate <=> Dolichyl phosphate. Dolichyl diphosphate + H2O <=> Dolichyl phosphate + Orthophosphate (R01004, EC 3.6.1.43). Catalysed by dolichyldiphosphatase: DOLPP1 (122205437).
Peptide <=> L-Proline. Peptide + H2O <=> L-Proline + Peptide (R00135, EC 3.4.11.5). Catalysed by cytosol aminopeptidase: LAP3.
Pyridoxal <=> Pyridoxal phosphate. Pyridoxal phosphate + H2O <=> Pyridoxal + Orthophosphate (R00173, EC 3.1.3.74). Catalysed by pyridoxal phosphatase: PDXP; pyridoxal phosphate phosphatase PHOSPHO2: PHOSPHO2.
P1,P3-Bis(5'-adenosyl) triphosphate <=> ADP. P1,P3-Bis(5'-adenosyl) triphosphate + H2O <=> ADP + AMP (R00187, EC 3.6.1.29). Catalysed by bis(5'-adenosyl)-triphosphatase: FHIT (122214512); ectonucleotide pyrophosphatase/phosphodiesterase family member 4: ENPP4 (122219986).
4-Hydroxy-2-oxoglutarate <=> Glyoxylate. 4-Hydroxy-2-oxoglutarate <=> Pyruvate + Glyoxylate (R00470, EC 4.1.3.16). Catalysed by 4-hydroxy-2-oxoglutarate aldolase: HOGA1.
L-Asparagine <=> L-Aspartate. L-Asparagine + H2O <=> L-Aspartate + Ammonia (R00485, EC 3.5.1.1). Catalysed by L-asparaginase / beta-aspartyl-peptidase: ASRGL1 (122199557).
L-Asparagine <=> L-Aspartate. ATP + L-Aspartate + L-Glutamine + H2O <=> AMP + Diphosphate + L-Asparagine + L-Glutamate (R00578, EC 6.3.5.4). Catalysed by asparagine synthase (glutamine-hydrolysing): ASNS (122207936).
ITP <=> IDP. ITP + H2O <=> IDP + Orthophosphate (R00719, EC 3.6.1.5). Catalysed by apyrase: ENTPD1, ENTPD8, ENTPD3.
IDP <=> IMP. IDP + H2O <=> IMP + Orthophosphate (R00961, EC 3.6.1.5, 3.6.1.6, 3.6.1.64). Catalysed by apyrase: ENTPD1, ENTPD8, ENTPD3; ectonucleoside triphosphate diphosphohydrolase 5/6: ENTPD6, ENTPD5; ectonucleoside triphosphate diphosphohydrolase 4: ENTPD4; U8 snoRNA-decapping enzyme: NUDT16 (122229412).
ITP <=> IMP. ITP + H2O <=> IMP + Diphosphate (R00720, EC 3.6.1.66). Catalysed by XTP/dITP diphosphohydrolase: ITPA.
ITP <=> IDP. ATP + IDP <=> ADP + ITP (R00722, EC 2.7.4.6). Catalysed by nucleoside-diphosphate kinase: NME2, 122206650, NME3, NME4, NME7, NME6; adenylate/nucleoside-diphosphate kinase: AK9.
Ethanol <=> Acetaldehyde. Ethanol + NADP+ <=> Acetaldehyde + NADPH + H+ (R00746, EC 1.1.1.2). Catalysed by alcohol dehydrogenase (NADP+): AKR1A1.
Ethanol <=> Acetaldehyde. Ethanol + NAD+ <=> Acetaldehyde + NADH + H+ (R00754, EC 1.1.1.1). Catalysed by S-(hydroxymethyl)glutathione dehydrogenase / alcohol dehydrogenase: ADH5; alcohol dehydrogenase 1/7: 122217062; alcohol dehydrogenase 4: ADH4.
D-Sorbitol <=> D-Fructose. D-Sorbitol + NAD+ <=> D-Fructose + NADH + H+ (R00875, EC 1.1.1.14). Catalysed by L-iditol 2-dehydrogenase: SORD.
beta-Alanyl-L-arginine <=> beta-Alanine. ATP + L-Arginine + beta-Alanine <=> ADP + Orthophosphate + beta-Alanyl-L-arginine (R00912, EC 6.3.2.11). Catalysed by carnosine synthase: CARNS1.
P1,P4-Bis(5'-uridyl) tetraphosphate <=> UTP. P1,P4-Bis(5'-uridyl) tetraphosphate + H2O <=> UTP + UMP (R00969, EC 3.6.1.17). Catalysed by bis(5'-nucleosidyl)-tetraphosphatase: NUDT2.
Dolichyl phosphate D-mannose <=> GDP-mannose + Dolichyl phosphate. GDP-mannose + Dolichyl phosphate <=> GDP + Dolichyl phosphate D-mannose (R01009, EC 2.4.1.83). Catalysed by dolichol-phosphate mannosyltransferase: DPM1 (122215417); dolichol phosphate-mannose biosynthesis regulatory protein: DPM2; dolichol-phosphate mannosyltransferase subunit 3: DPM3 (122212330).
D-Ribose <=> D-Ribose 5-phosphate. ATP + D-Ribose <=> ADP + D-Ribose 5-phosphate (R01051, EC 2.7.1.15). Catalysed by ribokinase: RBKS (122216480).
ADP-ribose <=> D-Ribose 5-phosphate. ADP-ribose + H2O <=> AMP + D-Ribose 5-phosphate (R01054, EC 3.6.1.13, 3.6.1.53). Catalysed by manganese-dependent ADP-ribose/CDP-alcohol diphosphatase: ADPRM (122206061); ADP-ribose diphosphatase / 8-oxo-dGDP phosphatase / ADP-D-ribose pyrophosphorylase: NUDT5 (122223863); ADP-ribose diphosphatase: NUDT9 (122218064).
Histamine <=> L-Histidine. L-Histidine <=> Histamine + CO2 (R01167, EC 4.1.1.22). Catalysed by histidine decarboxylase: HDC (122222052).
P1,P4-Bis(5'-guanosyl) tetraphosphate <=> GTP. P1,P4-Bis(5'-guanosyl) tetraphosphate + H2O <=> GTP + GMP (R01232, EC 3.6.1.17). Catalysed by bis(5'-nucleosidyl)-tetraphosphatase: NUDT2.
2-Oxosuccinamate <=> Oxaloacetate. 2-Oxosuccinamate + H2O <=> Oxaloacetate + Ammonia (R00348, EC 3.5.1.3). Catalysed by omega-amidase: NIT2.
Acyl-[acyl-carrier protein] <=> trans-2,3-Dehydroacyl-[acyl-carrier protein]. Acyl-[acyl-carrier protein] + NADP+ <=> trans-2,3-Dehydroacyl-[acyl-carrier protein] + NADPH + H+ (R01404, EC 1.3.1.-). Catalysed by fatty acid synthase, animal type: FASN; mitochondrial enoyl-[acyl-carrier protein] reductase / trans-2-enoyl-CoA reductase: MECR.
D-Xylose <=> D-Xylonolactone. D-Xylose + NADP+ <=> D-Xylonolactone + NADPH + H+ (R01430, EC 1.1.1.179). Catalysed by dihydrodiol dehydrogenase / D-xylose 1-dehydrogenase (NADP): DHDH (122207794).
D-Xylose <=> Xylitol. Xylitol + NADP+ <=> D-Xylose + NADPH + H+ (R01431, EC 1.1.1.21). Catalysed by aldehyde reductase: 122211788.
Cob(I)alamin <=> Cobamide coenzyme. ATP + Cob(I)alamin <=> Triphosphate + Cobamide coenzyme (R01492, EC 2.5.1.17). Catalysed by cob(I)alamin adenosyltransferase: MMAB.
Deoxycytidine <=> dCMP. dCMP + H2O <=> Deoxycytidine + Orthophosphate (R01664, EC 3.1.3.5, 3.1.3.89). Catalysed by 5'-nucleotidase: NT5C2, NT5C, NT5M, NT5DC4, NT5C1B, NT5C1A; 5'-deoxynucleotidase: HDDC2; 5'-nucleotidase: NT5E.
Deoxycytidine <=> dCMP. ATP + Deoxycytidine <=> ADP + dCMP (R01666, EC 2.7.1.74). Catalysed by deoxycitidine/deoxyadenosine/deoxyguanosine kinase: DCK.
Butanoic acid <=> Butanoyl-CoA. ATP + Butanoic acid + CoA <=> AMP + Diphosphate + Butanoyl-CoA (R01176, EC 6.2.1.2). Catalysed by medium-chain acyl-CoA synthetase: ACSM5 (122209683), 122209825, ACSM3 (122209854); medium-chain acyl-CoA ligase / lipoate-activating enzyme: 122209642.
Pyridoxal <=> 4-Pyridoxate. Pyridoxal + Oxygen + H2O <=> 4-Pyridoxate + Hydrogen peroxide (R01709, EC 1.2.3.1). Catalysed by aldehyde oxidase: 122226472.
Pyridoxal <=> Pyridoxamine. Pyridoxamine + H2O + Oxygen <=> Pyridoxal + Ammonia + Hydrogen peroxide (R01710, EC 1.4.3.5). Catalysed by pyridoxamine 5'-phosphate oxidase: PNPO.
Pyridoxal <=> Pyridoxine. Pyridoxine + Oxygen <=> Pyridoxal + Hydrogen peroxide (R01711, EC 1.4.3.5). Catalysed by pyridoxamine 5'-phosphate oxidase: PNPO.
(R)-S-Lactoylglutathione <=> (R)-Lactate. (R)-S-Lactoylglutathione + H2O <=> Glutathione + (R)-Lactate (R01736, EC 3.1.2.6). Catalysed by hydroxyacylglutathione hydrolase: HAGH (122209547).
D-Sorbitol <=> alpha-D-Glucose. D-Sorbitol + NADP+ <=> alpha-D-Glucose + NADPH + H+ (R01787, EC 1.1.1.21). Catalysed by aldehyde reductase: 122211788.
Sedoheptulose <=> Sedoheptulose 7-phosphate. ATP + Sedoheptulose <=> ADP + Sedoheptulose 7-phosphate (R01844, EC 2.7.1.14). Catalysed by sedoheptulokinase: SHPK (122207292).
D-Glucosamine <=> D-Glucosamine 6-phosphate. ATP + D-Glucosamine <=> ADP + D-Glucosamine 6-phosphate (R01961, EC 2.7.1.1). Catalysed by hexokinase: HK1, HKDC1, HK2, HK3.
Histamine <=> Imidazole-4-acetaldehyde. Histamine + Oxygen + H2O <=> Imidazole-4-acetaldehyde + Ammonia + Hydrogen peroxide (R02150, EC 1.4.3.22). Catalysed by diamine oxidase: AOC1.
Imidazole-4-acetaldehyde <=> Imidazole-4-acetate. Imidazole-4-acetaldehyde + NAD+ + H2O <=> Imidazole-4-acetate + NADH + H+ (R04065, EC 1.2.1.3). Catalysed by aldehyde dehydrogenase (NAD+): ALDH2, ALDH1B1, ALDH3A2, ALDH16A1; aldehyde dehydrogenase family 9 member A1: ALDH9A1; aldehyde dehydrogenase family 7 member A1: ALDH7A1.
Histamine <=> N-Methylhistamine. S-Adenosyl-L-methionine + Histamine <=> S-Adenosyl-L-homocysteine + N-Methylhistamine (R02155, EC 2.1.1.8). Catalysed by histamine N-methyltransferase: HNMT (122225948).
N-Methylhistamine <=> Methylimidazole acetaldehyde. N-Methylhistamine + H2O + Oxygen <=> Methylimidazole acetaldehyde + Ammonia + Hydrogen peroxide (R04674, EC 1.4.3.22). Catalysed by diamine oxidase: AOC1.
Methylimidazole acetaldehyde <=> Methylimidazoleacetic acid. Methylimidazole acetaldehyde + NAD+ + H2O <=> Methylimidazoleacetic acid + NADH + H+ (R04996, EC 1.2.1.5). Catalysed by aldehyde dehydrogenase (NAD(P)+): ALDH3B1, 122199735, ALDH3A1.
5alpha-Pregnane-3,20-dione <=> Progesterone. 5alpha-Pregnane-3,20-dione + NADP+ <=> Progesterone + NADPH + H+ (R02208, EC 1.3.1.22). Catalysed by 3-oxo-5-alpha-steroid 4-dehydrogenase 1: 122208731, SRD5A1; 3-oxo-5-alpha-steroid 4-dehydrogenase 2: SRD5A2; 3-oxo-5-alpha-steroid 4-dehydrogenase 3 / polyprenol reductase: SRD5A3.
Prostaglandin H2 <=> Prostaglandin G2. Prostaglandin H2 + Acceptor + H2O <=> Prostaglandin G2 + Reduced acceptor (R00073, EC 1.14.99.1). Catalysed by prostaglandin-endoperoxide synthase 1: PTGS1 (122205053); prostaglandin-endoperoxide synthase 2: PTGS2 (122211393).
Prostaglandin G2 <=> Arachidonate. Arachidonate + 2 Oxygen <=> Prostaglandin G2 (R01590, EC 1.14.99.1). Catalysed by prostaglandin-endoperoxide synthase 1: PTGS1; prostaglandin-endoperoxide synthase 2: PTGS2.
Arachidonate <=> Phosphatidylcholine. Phosphatidylcholine + H2O <=> 1-Acyl-sn-glycero-3-phosphocholine + Arachidonate (R01317, EC 3.1.1.4). Catalysed by secretory phospholipase A2: PLA2G12B, PLA2G1B, PLA2G3, 122209554, PLA2G2C, PLA2G2D, PLA2G2F, 122228107, PLA2G5; phospholipase B1, membrane-associated: PLB1; cytosolic phospholipase A2: PLA2G4A, PLA2G4F, PLA2G4E, PLA2G4D; calcium-independent phospholipase A2: PLA2G6; HRAS-like suppressor 3: 122200143.
Arachidonate <=> 12(S)-HPETE. Arachidonate + Oxygen <=> 12(S)-HPETE (R01596, EC 1.13.11.31). Catalysed by arachidonate 12-lipoxygenase: 122207135.
12(S)-HPETE <=> Hepoxilin A3 (R07039, EC 5.4.4.7). Catalysed by hydroperoxy icosatetraenoate dehydratase/isomerase: ALOXE3 (122206853).
12(S)-HPETE <=> Hepoxilin B3 (R07040, EC 5.4.4.7). Catalysed by hydroperoxy icosatetraenoate dehydratase/isomerase: ALOXE3.
Arachidonate <=> 12(R)-HPETE. Arachidonate + Oxygen <=> 12(R)-HPETE (R07038, EC 1.13.11.-). Catalysed by arachidonate 12-lipoxygenase (R-type): ALOX12B (122206179).
Arachidonate <=> 14,15-EET. Arachidonate + Oxygen + NADPH + H+ <=> 14,15-EET + NADP+ + H2O (R07048, EC 1.14.14.1). Catalysed by cytochrome P450 family 2 subfamily J: 122227418.
14,15-EET <=> 14,15-DHET. 14,15-EET + H2O <=> 14,15-DHET (R07108, EC 3.3.2.10). Catalysed by soluble epoxide hydrolase / lipid-phosphate phosphatase: EPHX2.
Arachidonate <=> 11,12-EET. Arachidonate + Oxygen + NADPH + H+ <=> 11,12-EET + NADP+ + H2O (R07050, EC 1.14.14.1). Catalysed by cytochrome P450 family 2 subfamily J: 122227418.
11,12-EET <=> 11,12-DHET. 11,12-EET + H2O <=> 11,12-DHET (R07109, EC 3.3.2.10). Catalysed by soluble epoxide hydrolase / lipid-phosphate phosphatase: EPHX2.
Arachidonate <=> 8,9-EET. Arachidonate + Oxygen + NADPH + H+ <=> 8,9-EET + NADP+ + H2O (R07051, EC 1.14.14.1). Catalysed by cytochrome P450 family 2 subfamily J: 122227418.
8,9-EET <=> 8,9-DHET. 8,9-EET + H2O <=> 8,9-DHET (R07110, EC 3.3.2.10). Catalysed by soluble epoxide hydrolase / lipid-phosphate phosphatase: EPHX2.
Arachidonate <=> 5,6-EET. Arachidonate + Oxygen + NADPH + H+ <=> 5,6-EET + NADP+ + H2O (R07052, EC 1.14.14.1). Catalysed by cytochrome P450 family 2 subfamily J: 122227418.
5,6-EET <=> 5,6-DHET. 5,6-EET + H2O <=> 5,6-DHET (R07111, EC 3.3.2.10). Catalysed by soluble epoxide hydrolase / lipid-phosphate phosphatase: EPHX2.
Arachidonate <=> 8(S)-HPETE. Arachidonate + Oxygen <=> 8(S)-HPETE (R07053, EC 1.13.11.-). Catalysed by arachidonate 15-lipoxygenase (second type) / 8-lipoxygenase (S-type): ALOX15B (122206517).
Prostaglandin H2 <=> Prostaglandin I2 (R02267, EC 5.3.99.4). Catalysed by prostacyclin synthase: PTGIS (122215438).
Prostaglandin D2 <=> Prostaglandin H2. Prostaglandin H2 <=> Prostaglandin D2 (R02266, EC 5.3.99.2). Catalysed by prostaglandin-H2 D-isomerase: PTGDS (122205372); prostaglandin-H2 D-isomerase / glutathione transferase: HPGDS.
Thromboxane A2 <=> Prostaglandin H2. Prostaglandin H2 <=> Thromboxane A2 (R02268, EC 5.3.99.5). Catalysed by thromboxane-A synthase: TBXAS1 (122212441).
Nicotinamide-beta-riboside <=> Nicotinamide. Nicotinamide-beta-riboside + Orthophosphate <=> Nicotinamide + alpha-D-Ribose 1-phosphate (R02294, EC 2.4.2.1). Catalysed by purine-nucleoside phosphorylase: PNP.
Nicotinamide-beta-riboside <=> Nicotinamide D-ribonucleotide. Nicotinamide D-ribonucleotide + H2O <=> Nicotinamide-beta-riboside + Orthophosphate (R02323, EC 3.1.3.5). Catalysed by 5'-nucleotidase: NT5C2, NT5C, NT5M, NT5DC4, NT5C1B, NT5C1A; 5'-nucleotidase: NT5E.
Nicotinamide D-ribonucleotide <=> NAD+. NAD+ + H2O <=> AMP + Nicotinamide D-ribonucleotide (R00103, EC 3.6.1.22, 3.6.1.9). Catalysed by ectonucleotide pyrophosphatase/phosphodiesterase family member 1/3: ENPP3, ENPP1; NAD+ diphosphatase: NUDT13, NUDT12.
Nicotinamide D-ribonucleotide <=> NAD+. ATP + Nicotinamide D-ribonucleotide <=> Diphosphate + NAD+ (R00137, EC 2.7.7.1, 2.7.7.18). Catalysed by nicotinamide mononucleotide adenylyltransferase: NMNAT2, NMNAT1, NMNAT3.
Nicotinamide D-ribonucleotide <=> Nicotinamide. Nicotinamide D-ribonucleotide + Diphosphate <=> Nicotinamide + 5-Phospho-alpha-D-ribose 1-diphosphate (R01271, EC 2.4.2.12). Catalysed by nicotinamide phosphoribosyltransferase: NAMPT (122206321).
Nicotinamide-beta-riboside <=> Nicotinamide D-ribonucleotide. ATP + Nicotinamide-beta-riboside <=> ADP + Nicotinamide D-ribonucleotide (R02324, EC 2.7.1.22). Catalysed by nicotinamide/nicotinate riboside kinase: NMRK1.
Bilirubin <=> Bilirubin beta-diglucuronide. 2 UDP-glucuronate + Bilirubin <=> 2 UDP + Bilirubin beta-diglucuronide (R02389, EC 2.4.1.17). Catalysed by glucuronosyltransferase: 122217127, 122218179.
Bilirubin <=> Biliverdin. Bilirubin + NAD+ <=> Biliverdin + NADH + H+ (R02391, EC 1.3.1.24). Catalysed by biliverdin reductase: BLVRA (122205640); biliverdin reductase / flavin reductase: BLVRB (122208317).
Bilirubin <=> Biliverdin. Bilirubin + NADP+ <=> Biliverdin + NADPH + H+ (R02393, EC 1.3.1.24). Catalysed by biliverdin reductase: BLVRA; biliverdin reductase / flavin reductase: BLVRB.
Cysteamine <=> Hypotaurine. Cysteamine + Oxygen <=> Hypotaurine (R02467, EC 1.13.11.19). Catalysed by cysteamine dioxygenase: ADO (122201910).
Deoxycytidine <=> Deoxyuridine. Deoxycytidine + H2O <=> Deoxyuridine + Ammonia (R02485, EC 3.5.4.5). Catalysed by cytidine deaminase: CDA.
Deoxyuridine <=> dUMP. ATP + Deoxyuridine <=> ADP + dUMP (R02099, EC 2.7.1.21). Catalysed by thymidine kinase: TK1, TK2.
Deoxyuridine <=> dUMP. dUMP + H2O <=> Deoxyuridine + Orthophosphate (R02102, EC 3.1.3.5, 3.1.3.89). Catalysed by 5'-nucleotidase: NT5C2, NT5C, NT5M, NT5DC4, NT5C1B, NT5C1A; 5'-deoxynucleotidase: HDDC2; 5'-nucleotidase: NT5E.
Deoxyuridine <=> Uracil. Deoxyuridine + Orthophosphate <=> Uracil + 2-Deoxy-D-ribose 1-phosphate (R02484, EC 2.4.2.3, 2.4.2.1). Catalysed by uridine phosphorylase: UPP1; purine-nucleoside phosphorylase: PNP.
(R)-Lactaldehyde <=> Methylglyoxal. (R)-Lactaldehyde + NAD+ <=> Methylglyoxal + NADH + H+ (R02527, EC 1.1.1.79). Catalysed by glyoxylate/hydroxypyruvate reductase: GRHPR.
(R)-S-Lactoylglutathione <=> Methylglyoxal. (R)-S-Lactoylglutathione <=> Glutathione + Methylglyoxal (R02530, EC 4.4.1.5). Catalysed by lactoylglutathione lyase: GLO1 (122219864).
Prostaglandin F2alpha <=> Prostaglandin E2. Prostaglandin F2alpha + NADP+ <=> Prostaglandin E2 + NADPH + H+ (R02581, EC 1.1.1.184). Catalysed by carbonyl reductase 2: 122206154; carbonyl reductase 3: CBR3 (122229435).
Prostaglandin E2 <=> Prostaglandin H2. Prostaglandin H2 <=> Prostaglandin E2 (R02265, EC 5.3.99.3). Catalysed by microsomal prostaglandin-E synthase 2: PTGES2 (122205445); microsomal prostaglandin-E synthase 1: PTGES (122204723); cytosolic prostaglandin-E synthase: PTGES3 (122224713).
N-Trimethyl-2-aminoethylphosphonate <=> CMP-N-trimethyl-2-aminoethylphosphonate. CTP + N-Trimethyl-2-aminoethylphosphonate <=> Diphosphate + CMP-N-trimethyl-2-aminoethylphosphonate (R02590, EC 2.7.7.15). Catalysed by choline-phosphate cytidylyltransferase: PCYT1A.
CMP-N-trimethyl-2-aminoethylphosphonate <=> Diacylglyceryl-N-trimethyl-2-aminoethylphosphonate. CMP-N-trimethyl-2-aminoethylphosphonate + 1,2-Diacyl-sn-glycerol <=> CMP + Diacylglyceryl-N-trimethyl-2-aminoethylphosphonate (R04922, EC 2.7.8.2). Catalysed by diacylglycerol cholinephosphotransferase: CHPT1; choline/ethanolamine phosphotransferase: CEPT1.
beta-D-Fructose 2,6-bisphosphate <=> beta-D-Fructose 6-phosphate. beta-D-Fructose 2,6-bisphosphate + H2O <=> beta-D-Fructose 6-phosphate + Orthophosphate (R02731, EC 3.1.3.46). Catalysed by 6-phosphofructo-2-kinase / fructose-2,6-biphosphatase 3: PFKFB3 (122223834); fructose-2,6-bisphosphatase: TIGAR (122224125).
beta-D-Fructose 6-phosphate <=> alpha-D-Glucose 6-phosphate. alpha-D-Glucose 6-phosphate <=> beta-D-Fructose 6-phosphate (R02740, EC 5.3.1.9). Catalysed by glucose-6-phosphate isomerase: GPI.
